A KEGG organism pathway
Organism: Klebsiella pneumoniae subsp. pneumoniae KPNIH32 (Prokaryotes > Bacteria > Enterobacteria > Klebsiella)
Projected from a reference pathway through KEGG orthologs, so not all of it need apply to this organism.

[Reactions]
Digalactosylceramide => Galactosylceramide. Digalactosylceramide + H2O <=> Galactosylceramide + D-Galactose (R04019, EC 3.2.1.22). Catalysed by alpha-galactosidase: KPNIH32_01900; alpha-galactosidase: KPNIH32_00295.
Sulfatide => Galactosylceramide. Sulfatide + H2O <=> Galactosylceramide + Sulfate (R04856, EC 3.1.6.1). Catalysed by arylsulfatase: KPNIH32_07045.
Lactosylceramide => Glucosylceramide. Lactosylceramide + H2O <=> Glucosylceramide + D-Galactose (R03355, EC 3.2.1.23). Catalysed by beta-galactosidase: lacZ (KPNIH32_12940), lacZ (KPNIH32_29275).
alpha-D-Galactosyl-(1->4)-beta-D-galactosyl-(1->4)-beta-D-glucosyl-(1<->1)-ceramide => Lactosylceramide. alpha-D-Galactosyl-(1->4)-beta-D-galactosyl-(1->4)-beta-D-glucosyl-(1<->1)-ceramide + H2O <=> D-Galactose + Lactosylceramide (R03618, EC 3.2.1.22). Catalysed by alpha-galactosidase: KPNIH32_01900; alpha-galactosidase: KPNIH32_00295.

Name of this pathway: Sphingolipid metabolism - Klebsiella pneumoniae subsp. pneumoniae KPNIH32
KEGG pathway kpg00600
Class: Metabolism > Lipid metabolism
